Desulfovibrio_desulfuricans_G20_SEED_model (yw595/SEED): Proline, 4-hydroxyproline uptake and utilization
Organism: Desulfovibrio desulfuricans
3 reactions and 1 gene.

1. L-Glutamate 5-semialdehyde:NAD+ oxidoreductase, EC 1.5.1.12
   H2O + NAD + L-Glutamate5-semialdehyde ⇌ NADH + L-Glutamate + 2 H+  (cytosol)
   Genes: peg.560

2. trans-4-Hydroxy-L-proline:NAD+ oxidoreductase, EC 1.5.1.12
   FAD + trans-4-Hydroxy-L-proline ⇌ FADH2 + 3-Hydroxy-L-1-pyrroline-5-carboxylate  (cytosol)
   Genes: peg.560

3. Proline dehydrogenase, EC 1.5.99.8
   FAD + L-Proline ⇌ FADH2 + 1-Pyrroline-5-carboxylate  (cytosol)
   Genes: peg.560